Purine metabolism - Mycoplasmoides genitalium M2288
KEGG pathway mgu00230
Organism: Mycoplasmoides genitalium M2288 (Prokaryotes > Bacteria > Mycoplasmatota > Mycoplasmoides)
Projected from a reference pathway through KEGG orthologs, so not all of it need apply to this organism.
Class: Metabolism > Nucleotide metabolism

[Reactions]
  Inosine <=> Hypoxanthine. Inosine + Orthophosphate <=> Hypoxanthine + alpha-D-Ribose 1-phosphate (R01863, EC 2.4.2.1). Catalysed by purine-nucleoside phosphorylase: CM5_00255.
  AMP <=> ADP. ATP + AMP <=> 2 ADP (R00127, EC 2.7.4.3). Catalysed by adenylate kinase: CM5_00975.
  GMP <=> GDP. ATP + GMP <=> ADP + GDP (R00332, EC 2.7.4.8). Catalysed by guanylate kinase: CM5_00600.
  Guanosine <=> Guanine. Guanosine + Orthophosphate <=> Guanine + alpha-D-Ribose 1-phosphate (R02147, EC 2.4.2.1). Catalysed by purine-nucleoside phosphorylase: CM5_00255.
  D-Ribose 5-phosphate => 5-Phospho-alpha-D-ribose 1-diphosphate. ATP + D-Ribose 5-phosphate <=> AMP + 5-Phospho-alpha-D-ribose 1-diphosphate (R01049, EC 2.7.6.1). Catalysed by ribose-phosphate pyrophosphokinase: CM5_00315.
  1-(5'-Phosphoribosyl)-5-amino-4-imidazolecarboxamide <=> 5-Amino-4-imidazolecarboxyamide. 1-(5'-Phosphoribosyl)-5-amino-4-imidazolecarboxamide + Diphosphate <=> 5-Amino-4-imidazolecarboxyamide + 5-Phospho-alpha-D-ribose 1-diphosphate (R04378, EC 2.4.2.7). Catalysed by adenine phosphoribosyltransferase: CM5_01620.
  Hypoxanthine => IMP. IMP + Diphosphate <=> Hypoxanthine + 5-Phospho-alpha-D-ribose 1-diphosphate (R01132, EC 2.4.2.8). Catalysed by hypoxanthine phosphoribosyltransferase: CM5_02645.
  Adenine <=> Deoxyadenosine. Deoxyadenosine + Orthophosphate <=> Adenine + 2-Deoxy-D-ribose 1-phosphate (R02557, EC 2.4.2.1). Catalysed by purine-nucleoside phosphorylase: CM5_00255.
  dAMP <=> dADP. ATP + dAMP <=> ADP + dADP (R01547, EC 2.7.4.3). Catalysed by adenylate kinase: CM5_00975.
  Deoxyinosine <=> Hypoxanthine. Deoxyinosine + Orthophosphate <=> Hypoxanthine + 2-Deoxy-D-ribose 1-phosphate (R02748, EC 2.4.2.1). Catalysed by purine-nucleoside phosphorylase: CM5_00255.
  AMP <=> Adenine. AMP + Diphosphate <=> Adenine + 5-Phospho-alpha-D-ribose 1-diphosphate (R00190, EC 2.4.2.7). Catalysed by adenine phosphoribosyltransferase: CM5_01620.
  Adenosine <=> Adenine. Adenosine + Orthophosphate <=> Adenine + alpha-D-Ribose 1-phosphate (R01561, EC 2.4.2.1). Catalysed by purine-nucleoside phosphorylase: CM5_00255.
  Xanthine => Xanthosine 5'-phosphate. Xanthosine 5'-phosphate + Diphosphate <=> Xanthine + 5-Phospho-alpha-D-ribose 1-diphosphate (R02142, EC 2.4.2.8). Catalysed by hypoxanthine phosphoribosyltransferase: CM5_02645.
  Xanthosine <=> Xanthine. Xanthosine + Orthophosphate <=> Xanthine + alpha-D-Ribose 1-phosphate (R02297, EC 2.4.2.1). Catalysed by purine-nucleoside phosphorylase: CM5_00255.
  ADP => dADP. dADP + Thioredoxin disulfide + H2O <=> Thioredoxin + ADP (R02017, EC 1.17.4.1). Catalysed by ribonucleoside-diphosphate reductase alpha chain: CM5_01355; ribonucleoside-diphosphate reductase beta chain: nrdF (CM5_01345).
  Guanine => GMP. GMP + Diphosphate <=> Guanine + 5-Phospho-alpha-D-ribose 1-diphosphate (R01229, EC 2.4.2.8). Catalysed by hypoxanthine phosphoribosyltransferase: CM5_02645.
  GDP => dGDP. dGDP + Thioredoxin disulfide + H2O <=> GDP + Thioredoxin (R02019, EC 1.17.4.1). Catalysed by ribonucleoside-diphosphate reductase alpha chain: CM5_01355; ribonucleoside-diphosphate reductase beta chain: nrdF.
  dGMP <=> dGDP. ATP + dGMP <=> ADP + dGDP (R02090, EC 2.7.4.8). Catalysed by guanylate kinase: CM5_00600.
  dZMP => dZDP. dZMP + ATP <=> dZDP + ADP (R12852, EC 2.7.4.8). Catalysed by guanylate kinase: CM5_00600.
  Deoxyguanosine <=> Guanine. Deoxyguanosine + Orthophosphate <=> Guanine + 2-Deoxy-D-ribose 1-phosphate (R01969, EC 2.4.2.1). Catalysed by purine-nucleoside phosphorylase: CM5_00255.
  GTP => Guanosine 3'-diphosphate 5'-triphosphate. ATP + GTP <=> AMP + Guanosine 3'-diphosphate 5'-triphosphate (R00429, EC 2.7.6.5). Catalysed by GTP diphosphokinase / guanosine-3',5'-bis(diphosphate) 3'-diphosphatase: CM5_01630.
  Guanosine 3',5'-bis(diphosphate) <=> GDP. Guanosine 3',5'-bis(diphosphate) + H2O <=> GDP + Diphosphate (R00336, EC 3.1.7.2). Catalysed by GTP diphosphokinase / guanosine-3',5'-bis(diphosphate) 3'-diphosphatase: CM5_01630.
  2',3'-Cyclic AMP => 3'-AMP. 2',3'-Cyclic AMP + H2O <=> 3'-AMP (R03537, EC 3.1.4.16). Catalysed by 2',3'-cyclic-nucleotide 2'-phosphodiesterase: CM5_01430.
  2',3'-Cyclic GMP => Guanosine 3'-phosphate. 2',3'-Cyclic GMP + H2O <=> Guanosine 3'-phosphate (R05135, EC 3.1.4.16). Catalysed by 2',3'-cyclic-nucleotide 2'-phosphodiesterase: CM5_01430.

[Modules complete in this genome]
  PRPP biosynthesis, ribose-5P => PRPP (M00005)
